Path2Models BMID000000142093: Pentose phosphate pathway
Organism: Escherichia coli O104:H4 (strain 2011C-3493)
29 reactions and 32 genes.
The model assigns no subsystems; reactions are grouped by the KEGG pathway of their KEGG reaction, so a group may be only a fragment of its pathway. Arrows are two-way because the pipeline did not curate directions.

reaction | equation | compartment | EC | gene rule | PMID
D-fructose-1,6-bisphosphate D-glyceraldehyde-3-phosphate-lyase (glycerone-phosphate-forming) | D-fructofuranose 1,6-bisphosphate(4-) ⇌ D-glyceraldehyde 3-phosphate + glycerone phosphate | intracellular | 4.1.2.13 | O3K_04845 or O3K_08960 | -
2-dehydro-3-deoxy-D-gluconate-6-phosphate D-glyceraldehyde-3-phosphate-lyase | pyruvate + D-glyceraldehyde 3-phosphate ⇌ 2-dehydro-3-deoxy-6-phosphonato-D-gluconate(3-) | intracellular | 4.1.2.-, 4.1.2.14 | O3K_10685 | -
ATP:2-dehydro-3-deoxy-D-gluconate 6-phosphotransferase | H(+) + 2-dehydro-3-deoxy-6-phosphonato-D-gluconate(3-) + ADP ⇌ ATP + 2-dehydro-3-deoxy-D-gluconate | intracellular | 2.7.1.45 | O3K_01265 | -
6-Phospho-D-gluconate hydro-lyase(2-dehydro-3-deoxy-6-phospho-D-gluconate-forming) | H2O + 2-dehydro-3-deoxy-6-phosphonato-D-gluconate(3-) ⇌ 6-phosphonatooxy-D-gluconate | intracellular | 4.2.1.12 | O3K_10680 | -
6-phospho-D-gluconate:NADP+ 2-oxidoreductase (decarboxylating) | CO(2) + D-ribulose 5-phosphate(2-) + NADPH ⇌ 6-phosphonatooxy-D-gluconate + NADP(+) | intracellular | 1.1.1.-, 1.1.1.44 | O3K_09270 | -
6-Phospho-D-glucono-1,5-lactone lactonohydrolase | H2O + 6-O-phosphono-D-glucono-1,5-lactone ⇌ H(+) + 6-phosphonatooxy-D-gluconate | intracellular | 3.1.1.31 | O3K_17835 | -
ATP:D-Gluconate 6-phosphotransferase | H(+) + 6-phosphonatooxy-D-gluconate + ADP ⇌ ATP + D-gluconate | intracellular | 2.7.1.12 | O3K_01870 or O3K_22300 | -
D-gluconate:NADP+ 2-oxidoreductase | H(+) + 2-dehydro-D-gluconate + NADPH ⇌ D-gluconate + NADP(+) | intracellular | 1.1.1.215 | O3K_01095 | -
D-Gluconate:(acceptor) 2-oxidoreductase | H(+) + D-gluconate + FAD ⇌ H(+) + FADH2 + 2-dehydro-D-gluconate | intracellular | 1.1.99.3 | O3K_01095 | -
D-glucose-6-phosphate:NADP+ 1-oxidoreductase | H(+) + 6-O-phosphono-D-glucono-1,5-lactone + NADPH ⇌ NADP(+) + beta-D-glucose 6-phosphate(2-) | intracellular | 1.1.1.49 | O3K_10675 | -
alpha-D-Glucose 6-phosphate ketol-isomerase | alpha-D-glucose 6-phosphate(2-) ⇌ beta-D-glucose 6-phosphate(2-) | intracellular | 5.1.3.15, 5.3.1.9 | O3K_23740 or O3K_11060 | -
2-deoxy-D-ribose-5-phosphate acetaldehyde-lyase (D-glyceraldehyde-3-phosphate-forming) | D-glyceraldehyde 3-phosphate + acetaldehyde ⇌ 2-deoxy-D-ribofuranose 5-phosphate(2-) | intracellular | 4.1.2.4 | O3K_21640 | -
R02750 | H(+) + 2-deoxy-D-ribofuranose 5-phosphate(2-) + ADP ⇌ ATP + Deoxyribose | intracellular | 2.7.1.15 | O3K_22150 or O3K_25060 | -
2-deoxy-D-ribose 1-phosphate 1,5-phosphomutase | 2-deoxy-alpha-D-ribose 1-phosphate(2-) ⇌ 2-deoxy-D-ribofuranose 5-phosphate(2-) | intracellular | 5.4.2.7 | O3K_21630 | -
Sedoheptulose-7-phosphate:D-glyceraldehyde-3-phosphate glycolaldehyde transferase | sedoheptulose 7-phosphate(2-) + D-glyceraldehyde 3-phosphate ⇌ D-xylulose 5-phosphate(2-) + D-ribose 5-phosphate | intracellular | 2.2.1.1 | O3K_04775 or O3K_07125 | -
ATP:D-ribose-5-phosphate diphosphotransferase | H(+) + AMP + 5-phosphoribosyl diphosphate ⇌ ATP + D-ribose 5-phosphate | intracellular | 2.7.6.1 | O3K_14620 | -
D-Ribose 1,5-phosphomutase | alpha-D-ribose 1-phosphate(2-) ⇌ D-ribose 5-phosphate | intracellular | 5.4.2.2, 5.4.2.7 | O3K_21630 or O3K_18195 | -
ATP:D-ribose 5-phosphotransferase | H(+) + ADP + D-ribose 5-phosphate ⇌ ATP + beta-D-ribose | intracellular | 2.7.1.15 | O3K_22150 or O3K_25060 | -
D-ribose-5-phosphate aldose-ketose-isomerase | D-ribulose 5-phosphate(2-) ⇌ D-ribose 5-phosphate | intracellular | 5.3.1.20, 5.3.1.6 | O3K_04900 or O3K_23420 | -
D-Ribulose-5-phosphate 3-epimerase | D-xylulose 5-phosphate(2-) ⇌ D-ribulose 5-phosphate(2-) | intracellular | 5.1.3.1 | O3K_02140 | -
D-Fructose 6-phosphate:D-glyceraldehyde-3-phosphate glycolaldehyde transferase | D-xylulose 5-phosphate(2-) + D-erythrose 4-phosphate(2-) ⇌ D-glyceraldehyde 3-phosphate + beta-D-fructofuranose 6-phosphate(2-) | intracellular | 2.2.1.1 | O3K_04775 or O3K_07125 | -
sedoheptulose-7-phosphate:D-glyceraldehyde-3-phosphate glyceronetransferase | D-erythrose 4-phosphate(2-) + beta-D-fructofuranose 6-phosphate(2-) ⇌ sedoheptulose 7-phosphate(2-) + D-glyceraldehyde 3-phosphate | intracellular | 2.2.1.2 | O3K_07130 or O3K_21500 | -
ATP:D-fructose-6-phosphate 1-phosphotransferase | H(+) + D-fructofuranose 1,6-bisphosphate(4-) + ADP ⇌ ATP + beta-D-fructofuranose 6-phosphate(2-) | intracellular | 2.7.1.11 | O3K_11365 or O3K_24285 or O3K_22480 or O3K_24240 | -
D-Fructose-1,6-bisphosphate 1-phosphohydrolase | H2O + D-fructofuranose 1,6-bisphosphate(4-) ⇌ beta-D-fructofuranose 6-phosphate(2-) + phosphate | intracellular | 3.1.3.11 | O3K_22480 or O3K_24240 or O3K_11365 or O3K_24285 | -
alpha-D-Glucose 6-phosphate ketol-isomerase | beta-D-fructofuranose 6-phosphate(2-) ⇌ alpha-D-glucose 6-phosphate(2-) | intracellular | 5.3.1.9 | O3K_23740 | -
ADP:D-fructose-6-phosphate 1-phosphotransferase | H(+) + AMP + D-fructofuranose 1,6-bisphosphate(4-) ⇌ ADP + beta-D-fructofuranose 6-phosphate(2-) | intracellular | 2.7.1.146 | O3K_11365 or O3K_22480 or O3K_24240 or O3K_24285 | -
ATP:ribose-1,5-bisphosphate phosphotransferase | 5-phosphoribosyl diphosphate + ADP ⇌ ATP + alpha-D-ribose 1,5-bisphosphate | intracellular | 2.7.4.23 | O3K_23400 | -
D-glucose:ubiquinone oxidoreductase | D-glucono-1,5-lactone + Ubiquinol ⇌ D-glucopyranose + Ubiquinone | intracellular | 1.1.5.2 | O3K_20945 | -
D-glucose:acceptor 1-oxidoreductase | AH2 + D-glucono-1,5-lactone ⇌ D-glucopyranose + an oxidized electron acceptor | intracellular | 1.1.99.10, 1.1.99.35 | O3K_20945 | -

Genes: O3K_04845, O3K_08960, O3K_11365, O3K_24285, O3K_22480, O3K_24240, O3K_23740, O3K_11060, O3K_23400, O3K_10685, O3K_22150, O3K_25060, O3K_21630, O3K_21640, O3K_14620, O3K_18195, O3K_04775, O3K_07125, O3K_04900, O3K_23420, O3K_02140, O3K_09270, O3K_17835, O3K_10675, O3K_01265, O3K_10680, O3K_01870, O3K_22300, O3K_20945, O3K_07130, O3K_21500, O3K_01095